Ehrlichia ruminantium str. Gardel (ModelSEED/ProjectNotebooks): Ubiquinone and other terpenoid-quinone biosynthesis
Organism: Ehrlichia ruminantium str. Gardel
14 reactions and 7 genes.
The model file names no subsystems; reactions are grouped by the subsystem or pathway that their identifiers have in BiGG, VMH, KEGG or MetaCyc, so a group may be only a fragment of its pathway.

- Chorismate -> 4-Hydroxybenzoate + Pyruvate in the cytosol. chorismate pyruvate-lyase (4-hydroxybenzoate-forming) (EC 4.1.3.40), encoded by GAP.
- Farnesylfarnesylgeraniol + 4-Hydroxybenzoate -> PPi + 3-Octaprenyl-4-hydroxybenzoate in the cytosol. Hydroxybenzoate octaprenyltransferase (EC 2.5.1.-, 2.5.1.39), encoded by peg_366.
- H+ + 3-Octaprenyl-4-hydroxybenzoate -> 2-Octaprenylphenol + CO2 in the cytosol. Octaprenyl-hydroxybenzoate decarboxylase (EC 4.1.1.-), encoded by INITIAL.
- NADPH + 2-Octaprenylphenol + H+ + O2 -> 2-Octaprenyl-6-hydroxyphenol + NADP + H2O in the cytosol. rxn03394 (EC 1.14.13.-), encoded by peg_339.
- 2-Octaprenyl-6-hydroxyphenol + S-Adenosyl-L-methionine <-> 2-Octaprenyl-6-methoxyphenol + H+ + S-Adenosyl-homocysteine in the cytosol. 2-octaprenyl-6-hydroxyphenol methylase (EC 2.1.1.222), encoded by peg_715.
- S-Adenosyl-L-methionine + 2-Octaprenyl-3-methyl-5-hydroxy-6-methoxy-1,4-benzoquinone <-> Ubiquinone-8 + S-Adenosyl-homocysteine in the cytosol. 3-demethylubiquinone-9 3-o-methyltransferase (EC 2.1.1.64), encoded by peg_715.
- Chorismate <-> Isochorismate in the cytosol. Chorismate hydroxymutase (EC 5.4.4.2, 5.4.99.6), encoded by GAP.
- 2-Oxoglutarate + H+ + Isochorismate -> 2-Succinyl-5-enolpyruvyl-6-hydroxy-3-cyclohexene-1-carboxylate + CO2 in the cytosol. 2-succinyl-5-enolpyruvyl-6-hydroxy-3-cyclohexene-1-carboxylate (EC 2.2.1.9), encoded by GAP.
- 2-Succinyl-5-enolpyruvyl-6-hydroxy-3-cyclohexene-1-carboxylate -> SHCHC + Pyruvate in the cytosol. 2-succinyl-6-hydroxy-2,4-cyclohexadiene-1-carboxylate synthase (EC 4.2.99.20), encoded by GAP.
- SHCHC -> Succinylbenzoate + H2O in the cytosol. O-succinylbenzoate-CoA synthase (EC 4.2.1.113), encoded by GAP.
- CoA + ATP + Succinylbenzoate + H+ -> Succinylbenzoyl-CoA + PPi + AMP in the cytosol. O-Succinylbenzoate:CoA ligase (AMP-forming) (EC 6.2.1.26), encoded by GAP.
- S-Adenosyl-L-methionine + 2-Octaprenyl-6-methoxy-1,4-benzoquinone -> H+ + S-Adenosyl-homocysteine + 2-Octaprenyl-3-methyl-6-methoxy-1,4-benzoquinone in the cytosol. rxn03397 (EC 2.1.1.201), encoded by peg_860.
- NADPH + 2-Octaprenyl-3-methyl-6-methoxy-1,4-benzoquinone + O2 -> 2-Octaprenyl-3-methyl-5-hydroxy-6-methoxy-1,4-benzoquinone + NADP + H2O in the cytosol. 2-Octaprenyl-3-methyl-6-methoxy-1,4-benzoquinone ,NADPH2:oxygen (EC 1.14.13.-), encoded by peg_60.
- Demethylphylloquinone + S-Adenosyl-L-methionine -> Vitamin K1 + H+ + S-Adenosyl-homocysteine in the cytosol. rxn04674 (EC 2.1.1.163), encoded by peg_860.

Genes: GAP, peg_715, peg_366, peg_60, peg_339, INITIAL, peg_860